Bacteroides_carvme_gapfilled_arul (Aruldoss-Immanuel/Community_model): Transport, solvent extrusion
Organism: an organism or community that the file does not name
16 reactions and 12 genes.
The model file names no subsystems; reactions are grouped by the subsystem or pathway that their identifiers have in BiGG, VMH, KEGG or MetaCyc, so a group may be only a fragment of its pathway.

1. Ampicilin  transport out via proton antiport TtgABC system  cytoplasmexternal
   Ampicillin [cytosol] + H+ [periplasm] => Ampicillin [extracellular space] + H+ [cytosol]
   Genes: (QMW86202_1 and QMW86203_1 and QMW89081_1) or (QMW87361_1 and QMW87362_1 and QMW87363_1)

2. Ampicilin  transport out via proton antiport TtgABC system  periplasmexternal
   Ampicillin [periplasm] + H+ [periplasm] => Ampicillin [extracellular space] + H+ [cytosol]
   Genes: (QMW86202_1 and QMW86203_1 and QMW89081_1) or (QMW87361_1 and QMW87362_1 and QMW87363_1)

3. Chloramphenicol extrusion
   Chloramphenicol [cytosol] + H+ [periplasm] => Chloramphenicol [extracellular space] + H+ [cytosol]
   Genes: (QMW86202_1 and QMW86203_1 and QMW89081_1) or (QMW87361_1 and QMW87362_1 and QMW87363_1)

4. Chloramphenicol extrusion via ABC system
   ATP [cytosol] + Chloramphenicol [cytosol] + H2O [cytosol] => ADP [cytosol] + Chloramphenicol [extracellular space] + H+ [cytosol] + Phosphate [cytosol]
   Genes: QMW86001_1 and QMW87608_1

5. Formaldehyde extrusion pump
   Formaldehyde [cytosol] + H+ [periplasm] => Formaldehyde [extracellular space] + H+ [cytosol]
   Genes: QMW87909_1 and QMW87910_1 and QMW89324_1

6. Formaldehyde extrusion  pp
   Formaldehyde [cytosol] + H+ [periplasm] => Formaldehyde [periplasm] + H+ [cytosol]
   Genes: QMW85531_1

7. Indole transport out via proton antiport  cytosolexternal
   H+ [periplasm] + Indole [cytosol] => H+ [cytosol] + Indole [extracellular space]
   Genes: (QMW86202_1 and QMW86203_1 and QMW89081_1) or (QMW87361_1 and QMW87362_1 and QMW87363_1)

8. Indole transport out via proton antiport  periplasmexternal
   H+ [periplasm] + Indole [periplasm] => H+ [cytosol] + Indole [extracellular space]
   Genes: (QMW86202_1 and QMW86203_1 and QMW89081_1) or (QMW87361_1 and QMW87362_1 and QMW87363_1)

9. M xylene  transport out via proton antiport  cytosolexternal
   H+ [periplasm] + M-Xylene [cytosol] => H+ [cytosol] + M-Xylene [extracellular space]
   Genes: (QMW86202_1 and QMW86203_1 and QMW89081_1) or (QMW87361_1 and QMW87362_1 and QMW87363_1)

10. M xylene transport out via proton antiport  periplasmexternal
   H+ [periplasm] + M-Xylene [periplasm] => H+ [cytosol] + M-Xylene [extracellular space]
   Genes: (QMW86202_1 and QMW86203_1 and QMW89081_1) or (QMW87361_1 and QMW87362_1 and QMW87363_1)

11. Phenylethanol extrusiont via ABC system
   ATP [cytosol] + H2O [cytosol] + Phenylethyl alcohol [cytosol] => ADP [cytosol] + H+ [cytosol] + Phenylethyl alcohol [extracellular space] + Phosphate [cytosol]
   Genes: QMW86001_1 and QMW87608_1

12. P xylene  transport out via proton antiport  cytosolexternal
   H+ [periplasm] + P-methyltoluene [cytosol] => H+ [cytosol] + P-methyltoluene [extracellular space]
   Genes: (QMW86202_1 and QMW86203_1 and QMW89081_1) or (QMW87361_1 and QMW87362_1 and QMW87363_1)

13. P xylene transport out via proton antiport  periplasmexternal
   H+ [periplasm] + P-methyltoluene [periplasm] => H+ [cytosol] + P-methyltoluene [extracellular space]
   Genes: (QMW86202_1 and QMW86203_1 and QMW89081_1) or (QMW87361_1 and QMW87362_1 and QMW87363_1)

14. Toluene  transport out via proton antiport  cytosolexternal
   H+ [periplasm] + Toluene [cytosol] => H+ [cytosol] + Toluene [extracellular space]
   Genes: (QMW86202_1 and QMW86203_1 and QMW89081_1) or (QMW87361_1 and QMW87362_1 and QMW87363_1)

15. Toluene transport out via proton antiport  periplasmexternal
   H+ [periplasm] + Toluene [periplasm] => H+ [cytosol] + Toluene [extracellular space]
   Genes: (QMW86202_1 and QMW86203_1 and QMW89081_1) or (QMW87361_1 and QMW87362_1 and QMW87363_1)

16. Tetracycline transport via TtgABC  system
   H+ [periplasm] + Tetracycline [cytosol] => H+ [cytosol] + Tetracycline [extracellular space]
   Genes: (QMW86202_1 and QMW86203_1 and QMW89081_1) or (QMW87361_1 and QMW87362_1 and QMW87363_1)

Genes: QMW86202_1, QMW86203_1, QMW89081_1, QMW87361_1, QMW87362_1, QMW87363_1, QMW86001_1, QMW87608_1, QMW87909_1, QMW87910_1, QMW89324_1, QMW85531_1